Transport, Mitochondrial in Saccharomyces cerevisiae S288C
Subsystem of iND750 (opencobra/m_model_collection), a genome-scale metabolic model of Saccharomyces cerevisiae S288C. It holds 99 reactions and 15 genes.
The model file names no subsystems; reactions are grouped by the subsystem or pathway that their identifiers have in BiGG, VMH, KEGG or MetaCyc, so a group may be only a fragment of its pathway.

reaction | equation | compartment | EC | gene rule | PMID
2DDA7Ptm: 2-Dehydro-3-deoxy-D-arabino-heptonate7-phohsphate mitochondrial transport via diffusion | 2-Dehydro-3-deoxy-D-arabino-heptonate 7-phosphate [cytosol] <=> 2-Dehydro-3-deoxy-D-arabino-heptonate 7-phosphate [mitochondria] | several | - | - | -
2DHPtm: 2-Dehydropantoate mitochondrial transport | 2-Dehydropantoate [cytosol] <=> 2-Dehydropantoate [mitochondria] | several | - | - | -
2MCITtm: 2-methylcitrate mitochondrial transport via diffusion | 2-Methylcitrate [cytosol] <=> 2-Methylcitrate [mitochondria] | several | - | - | -
2OMPH_5tm: 2-Octaprenyl-6-methoxyprenol mitochondrial transport | 2-Octaprenyl-6-methoxyphenol (5 repeating units) [cytosol] <=> 2-Octaprenyl-6-methoxyphenol (5 repeating units) [mitochondria] | several | - | - | -
2OXOADPtim: 2-oxoadipate transport out of mitochondria via diffusion | 2-Oxoadipate [mitochondria] => 2-Oxoadipate [cytosol] | several | - | - | -
34HPPt2m: 3-(4-hydroxyphenyl)pyruvate mitochondrial transport via proton symport | H+ [cytosol] + 3-(4-Hydroxyphenyl)pyruvate [cytosol] <=> 3-(4-Hydroxyphenyl)pyruvate [mitochondria] + H+ [mitochondria] | several | - | - | -
3C3HMPtm: 2-Isopropylmalate transport, diffusion, mitochondrial | 3-Carboxy-3-hydroxy-4-methylpentanoate [cytosol] <=> 3-Carboxy-3-hydroxy-4-methylpentanoate [mitochondria] | several | - | - | -
3C4MOPtm: 3-Carboxy-4-methyl-2-oxopentanoate transport, diffusion, mitochondrial | 3-Carboxy-4-methyl-2-oxopentanoate [cytosol] <=> 3-Carboxy-4-methyl-2-oxopentanoate [mitochondria] | several | - | - | -
3MOBtm: 3-methyl-2-oxobutanoate transport, diffusion, mitochondrial | 3-Methyl-2-oxobutanoate [cytosol] <=> 3-Methyl-2-oxobutanoate [mitochondria] | several | - | - | -
3MOPtm: 3-Methyl-2-oxopentanoate transport, diffusion, mitochondrial | (S)-3-Methyl-2-oxopentanoate [cytosol] <=> (S)-3-Methyl-2-oxopentanoate [mitochondria] | several | - | - | -
3OPHB_5tm: 3-Octaprenyl-4-hydroxybenzoate mitochondrial transport | 3-Hexaprenyl-4-hydroxybenzoate [cytosol] <=> 3-Hexaprenyl-4-hydroxybenzoate [mitochondria] | several | - | - | -
4ABUTNtm: 4-aminobutanal mitochondrial transport via diffusion | 4-Aminobutanal [cytosol] <=> 4-Aminobutanal [mitochondria] | several | - | - | -
4ABUTtm: 4-aminobutanoate mitochondrial transport via diffusion | 4-Aminobutanoate [cytosol] <=> 4-Aminobutanoate [mitochondria] | several | - | - | -
4ABZtm: 4-Aminobenzoate mitochondrial transport via diffusion | 4-Aminobenzoate [cytosol] <=> 4-Aminobenzoate [mitochondria] | several | - | - | -
4H2OGLTtm: 4-hydroxy-2-oxoglutarate mitochondrial transport via diffusion | 4-Hydroxy-2-oxoglutarate [cytosol] <=> 4-Hydroxy-2-oxoglutarate [mitochondria] | several | - | - | -
4HBZtm: 4-Hydroxybenzoate mitochondrial transport | 4-Hydroxybenzoate [cytosol] <=> 4-Hydroxybenzoate [mitochondria] | several | - | - | -
4HPRO_LTtm: trans-4-hydroxy-L-proline mitochondrial transport via diffusion | trans-4-Hydroxy-L-proline [cytosol] <=> trans-4-Hydroxy-L-proline [mitochondria] | several | - | - | -
5MTHFtm: 5-Methyltetrahydrofolate mitochondrial transport via diffusion | 5-Methyltetrahydrofolate [cytosol] <=> 5-Methyltetrahydrofolate [mitochondria] | several | - | - | -
ACRNtm: O-acetylcarnintine transport into mitochondria via diffusion | O-Acetylcarnitine [cytosol] => O-Acetylcarnitine [mitochondria] | several | - | - | -
ACtm: acetate transport, mitochondrial | Acetate [cytosol] <=> Acetate [mitochondria] | several | - | - | -
ADEtm: adenine reversible transport, mitochondria | Adenine [cytosol] <=> Adenine [mitochondria] | several | - | - | -
AHCYStm: S-adenosyl-L-homocysteine reversible transport, mitochondrial | S-Adenosyl-L-homocysteine [cytosol] <=> S-Adenosyl-L-homocysteine [mitochondria] | several | - | - | -
AMETtm: S-Adenosyl-L-methionine reversible transport, mitochondrial | S-Adenosyl-L-methionine [cytosol] <=> S-Adenosyl-L-methionine [mitochondria] | several | - | - | -
ARGt2m: arginine mitochondrial transport via proton symport | L-Arginine [cytosol] + H+ [cytosol] <=> L-Arginine [mitochondria] + H+ [mitochondria] | several | - | - | -
ASNt2m: asparagine mitochondrial transport via proton transport | L-Asparagine [cytosol] + H+ [cytosol] <=> H+ [mitochondria] + L-Asparagine [mitochondria] | several | - | - | -
ASPt2m: aspartate mitochondrial transport via proton symport | H+ [cytosol] + L-Aspartate [cytosol] <=> L-Aspartate [mitochondria] + H+ [mitochondria] | several | - | - | -
ATPtm_H: ADP/ATP transporter, mitochondrial | ATP [mitochondria] + H+ [cytosol] + ADP [cytosol] => ADP [mitochondria] + ATP [cytosol] + H+ [mitochondria] | several | - | AAC3 or AAC1 or PET9 | -
CITtbm: citrate transport, mitochondrial | Phosphoenolpyruvate [mitochondria] + Citrate [cytosol] <=> Phosphoenolpyruvate [cytosol] + Citrate [mitochondria] | several | - | CTP1 | -
CITtam: citrate transport, mitochondrial | Citrate [cytosol] + L-Malate [mitochondria] <=> L-Malate [cytosol] + Citrate [mitochondria] | several | - | CTP1 | -
CITtcm: citrate transport, mitochondrial | Isocitrate [mitochondria] + Citrate [cytosol] <=> Citrate [mitochondria] + Isocitrate [cytosol] | several | - | CTP1 | -
DICtm: dicarboxylate transport, mitochondrial | L-Malate [cytosol] + Succinate [mitochondria] <=> Succinate [cytosol] + L-Malate [mitochondria] | several | - | DIC1 | -
MALtm: malate transport, mitochondrial | L-Malate [cytosol] + Phosphate [mitochondria] <=> Phosphate [cytosol] + L-Malate [mitochondria] | several | - | DIC1 | -
SUCCtm: succinate transport, mitochondrial | Succinate [cytosol] + Phosphate [mitochondria] => Phosphate [cytosol] + Succinate [mitochondria] | several | - | DIC1 | -
SUCFUMtm: succinate-fumarate transport, mitochondrial | Succinate [cytosol] + Fumarate [mitochondria] => Fumarate [cytosol] + Succinate [mitochondria] | several | - | SFC1 | -
FRDcm: fumarate reductase, cytosolic/mitochondrial | Fumarate [cytosol] + Flavin adenine dinucleotide reduced [mitochondria] => Flavin adenine dinucleotide oxidized [mitochondria] + Succinate [cytosol] | several | 1.3.5.1, 1.3.99.1 | FRD1 | -
CMPtm: CMP transport, diffusion, mitochondrial | CMP [cytosol] <=> CMP [mitochondria] | several | - | - | -
CO2tm: CO2 transport (diffusion), mitochondrial | CO2 [cytosol] <=> CO2 [mitochondria] | several | - | - | -
CRNCARtm: carnithine-acetylcarnithine carrier, mitochondrial | L-Carnitine [mitochondria] + O-Acetylcarnitine [cytosol] => O-Acetylcarnitine [mitochondria] + L-Carnitine [cytosol] | several | - | CRC1 | -
CRNtim: L-carnitine transport out of mitochondria via diffusion | L-Carnitine [mitochondria] => L-Carnitine [cytosol] | several | - | - | -
DHAPtm: dihydroxyacetone phosphate transport, mitochondrial | Dihydroxyacetone phosphate [mitochondria] => Dihydroxyacetone phosphate [cytosol] | several | - | - | -
DHFtm: dihydrofolate reversible mitochondrial transport | 7,8-Dihydrofolate [cytosol] <=> 7,8-Dihydrofolate [mitochondria] | several | - | - | -
DHNPTtm: dhnpt mitochondrial transport | Dihydroneopterin [cytosol] <=> Dihydroneopterin [mitochondria] | several | 5.1.99. | - | -
DHPTtm: Dihydropteroate mitochondrial transport via diffusion | Dihydropteroate [cytosol] <=> Dihydropteroate [mitochondria] | several | - | - | -
D_LACtm: D-lactate transport, mitochondrial | D-Lactate [cytosol] + H+ [cytosol] <=> D-Lactate [mitochondria] + H+ [mitochondria] | several | - | - | -
E4HGLUtm: L-erythro-4-hydroxyglutamate mitochondrial transport via diffusion | L-erythro-4-Hydroxyglutamate [cytosol] <=> L-erythro-4-Hydroxyglutamate [mitochondria] | several | - | - | -
E4Ptm: D-erythrose 4-phosphate mtiochondrial transport via diffusion | D-Erythrose 4-phosphate [cytosol] <=> D-Erythrose 4-phosphate [mitochondria] | several | - | - | -
ETOHtm: ethanol transport to mitochondria (diffusion) | Ethanol [cytosol] <=> Ethanol [mitochondria] | several | - | - | -
FA120ACPtm: fatty-acyl-ACP mitochondrial transport | Dodecanoyl-ACP (n-C12:0ACP) [mitochondria] => Dodecanoyl-ACP (n-C12:0ACP) [cytosol] | several | - | - | -
FA140ACPtm: fatty-acyl-ACP mitochondrial transport | Myristoyl-ACP (n-C14:0ACP) [mitochondria] => Myristoyl-ACP (n-C14:0ACP) [cytosol] | several | - | - | -
FA141ACPtm: fatty-acyl-ACP mitochondrial transport | cis-tetradec-7-enoyl-[acyl-carrier protein] (n-C14:1) [mitochondria] => cis-tetradec-7-enoyl-[acyl-carrier protein] (n-C14:1) [cytosol] | several | - | - | -
FA160ACPtm: fatty-acyl-ACP mitochondrial transport | Palmitoyl-ACP (n-C16:0ACP) [mitochondria] => Palmitoyl-ACP (n-C16:0ACP) [cytosol] | several | - | - | -
FA161ACPtm: fatty-acyl-ACP mitochondrial transport | cis-hexadec-9-enoyl-[acyl-carrier protein] (n-C16:1) [mitochondria] => cis-hexadec-9-enoyl-[acyl-carrier protein] (n-C16:1) [cytosol] | several | - | - | -
FA180ACPtm: fatty-acyl-ACP mitochondrial transport | Octadecanoyl-ACP (n-C18:0ACP) [mitochondria] => Octadecanoyl-ACP (n-C18:0ACP) [cytosol] | several | - | - | -
FA181ACPtm: fatty-acyl-ACP mitochondrial transport | cis-octadec-11-enoyl-[acyl-carrier protein] (n-C18:1) [mitochondria] => cis-octadec-11-enoyl-[acyl-carrier protein] (n-C18:1) [cytosol] | several | - | - | -
FA182ACPtm: fatty-acyl-ACP mitochondrial transport | Octadecynoyl-ACP (n-C18:2ACP) [mitochondria] => Octadecynoyl-ACP (n-C18:2ACP) [cytosol] | several | - | - | -
FADFMNtm: FAD/FMN antiport | FMN [mitochondria] + Flavin adenine dinucleotide oxidized [cytosol] => Flavin adenine dinucleotide oxidized [mitochondria] + FMN [cytosol] | several | - | FLX1 | -
FORtm: formate mitochondrial transport | Formate [mitochondria] => Formate [cytosol] | several | - | - | -
GCALDtm: glycoaldehyde mitochondrial transport | Glycolaldehyde [cytosol] <=> Glycolaldehyde [mitochondria] | several | - | - | -
GLUt2m: L-glutamate reversible transport via proton symport, mitochondrial | L-Glutamate [cytosol] + H+ [cytosol] <=> H+ [mitochondria] + L-Glutamate [mitochondria] | several | - | - | -
GLUt5m: L-glutamate transport into mitochondria via hydroxide ion antiport | L-Glutamate [cytosol] + hydroxide ion [mitochondria] => hydroxide ion [cytosol] + L-Glutamate [mitochondria] | several | - | - | -
PIt5m: phosphate transport via hydroxide ion symport, mitochondrial | Phosphate [cytosol] + hydroxide ion [mitochondria] <=> hydroxide ion [cytosol] + Phosphate [mitochondria] | several | - | PIC2 | -
GLYC3Ptm: glycerol-3-phosphate shuttle | Glycerol 3-phosphate [cytosol] => Glycerol 3-phosphate [mitochondria] | several | - | - | -
GLYt2m: glycine mitochondrial transport via proton symport | H+ [cytosol] + Glycine [cytosol] <=> Glycine [mitochondria] + H+ [mitochondria] | several | - | - | -
GSNt2m: guanosine mitochondrial transport via proton symport | H+ [cytosol] + Guanosine [cytosol] <=> Guanosine [mitochondria] + H+ [mitochondria] | several | - | - | -
GUAtm: guanine mitochondrial transport via diffusion | Guanine [cytosol] <=> Guanine [mitochondria] | several | - | - | -
H2Otm: H2O transport, mitochondrial | H2O [cytosol] <=> H2O [mitochondria] | several | - | - | -
HISt2m: histidine mitochondrial transport via proton symport | L-Histidine [mitochondria] + H+ [mitochondria] <=> H+ [cytosol] + L-Histidine [cytosol] | several | - | - | -
HMGCOAtm: Hydroxymethylglutaryl-CoA reversible mitochondrial transport | Hydroxymethylglutaryl-CoA [cytosol] <=> Hydroxymethylglutaryl-CoA [mitochondria] | several | - | - | -
ID3ACALDtm: indole-3-acetaldehyde mitochondrial transport via diffusion | Indole-3-acetaldehyde [cytosol] <=> Indole-3-acetaldehyde [mitochondria] | several | - | - | -
IND3ACtm: indole-3-acetate mitochondrial transport via diffusion | Indole-3-acetate [cytosol] <=> Indole-3-acetate [mitochondria] | several | - | - | -
LYSt2m: Lysine mitochondrial transport via proton symport | L-Lysine [cytosol] + H+ [cytosol] <=> L-Lysine [mitochondria] + H+ [mitochondria] | several | - | - | -
METt2m: methionine mitochondrial transport via proton symport | L-Methionine [mitochondria] + H+ [mitochondria] <=> H+ [cytosol] + L-Methionine [cytosol] | several | - | - | -
MLTHFtm: 5,10-Methylenetetrahydrofolate transport, diffusion, mitochondrial | 5,10-Methylenetetrahydrofolate [cytosol] <=> 5,10-Methylenetetrahydrofolate [mitochondria] | several | - | - | -
NH4tm: NH3 mitochondrial transport | Ammonium [cytosol] <=> Ammonium [mitochondria] | several | - | - | -
NMNt2m: NMN mitochondrial transport via proton symport | H+ [cytosol] + NMN [cytosol] <=> NMN [mitochondria] + H+ [mitochondria] | several | - | - | -
O2tm: O2 transport (diffusion) | O2 [cytosol] <=> O2 [mitochondria] | several | - | - | -
OAAt2m: oxaloacetate transport, mitochondrial | H+ [cytosol] + Oxaloacetate [cytosol] <=> Oxaloacetate [mitochondria] + H+ [mitochondria] | several | - | OAC1 | -
OCTDP_5tm: all-trans-Octaprenyl diphosphate | all-trans-Octaprenyl diphosphate (5 repeating units) [cytosol] <=> all-trans-Octaprenyl diphosphate (5 repeating units) [mitochondria] | several | - | - | -
ORNt3m: ornithine mitochondrial transport via proton antiport | Ornithine [mitochondria] + H+ [cytosol] <=> H+ [mitochondria] + Ornithine [cytosol] | several | - | ORT1 | -
OXO2Ctm: 2-oxodicarboylate transporter, mitochondrial | Oxaloglutarate [cytosol] + 2-Oxoglutarate [mitochondria] <=> 2-Oxoglutarate [cytosol] + Oxaloglutarate [mitochondria] | several | - | ODC1 or ODC2 | -
PAN4Ptm: panthetheine 4'-phosphate reversible mitochondrial transport | Pantetheine 4'-phosphate [cytosol] <=> Pantetheine 4'-phosphate [mitochondria] | several | - | - | -
PANTtm: pantothenate mitochondrial transport | (R)-Pantoate [cytosol] <=> (R)-Pantoate [mitochondria] | several | - | - | -
PAPtm: Adenosine 3',5'-bisphosphate mitochondrial transport | Adenosine 3',5'-bisphosphate [cytosol] <=> Adenosine 3',5'-bisphosphate [mitochondria] | several | - | - | -
PAtm_SC: phosphatidate reversible transport, mitochondrial, yeast-specific | Phosphatidate, yeast-specific [cytosol] <=> Phosphatidate, yeast-specific [mitochondria] | several | - | - | -
PEtm_SC: phosphatidylethanolamine mitochondrial transport, yeast-specific | phosphatidylethanolamine, yeast-specific [cytosol] <=> phosphatidylethanolamine, yeast-specific [mitochondria] | several | - | - | -
PHEt2m: Phenylalanine mitochondrial transport via proton symport | L-Phenylalanine [mitochondria] + H+ [mitochondria] <=> H+ [cytosol] + L-Phenylalanine [cytosol] | several | - | - | -
PIt2m: phosphate transporter, mitochondrial | Phosphate [cytosol] + H+ [cytosol] <=> H+ [mitochondria] + Phosphate [mitochondria] | several | - | MIR1 | -
PROtm: L-proline transport, mitochondrial | L-Proline [cytosol] <=> L-Proline [mitochondria] | several | - | - | -
PRPPtm: PRPP reversible transport, mitochondrial | 5-Phospho-alpha-D-ribose 1-diphosphate [cytosol] <=> 5-Phospho-alpha-D-ribose 1-diphosphate [mitochondria] | several | - | - | -
PStm_SC: phosphatidylserine mitochondrial  transport, yeast-specific | phosphatidylserine, yeast-specific [cytosol] <=> phosphatidylserine, yeast-specific [mitochondria] | several | - | - | -
PYRt2m: pyruvate mitochondrial transport via proton symport | Pyruvate [cytosol] + H+ [cytosol] <=> H+ [mitochondria] + Pyruvate [mitochondria] | several | - | - | -
QULNtm: Quinolinate reversible mitochondrial transport | Quinolinate [cytosol] <=> Quinolinate [mitochondria] | several | - | - | -
RIBFLVtm: Riboflavin reversible mitochondrial transport | Riboflavin [cytosol] <=> Riboflavin [mitochondria] | several | - | - | -
SERt2m: serine mitochondrial transport via proton symport | L-Serine [cytosol] + H+ [cytosol] <=> H+ [mitochondria] + L-Serine [mitochondria] | several | - | - | -
THFtm: 5,6,7,8-Tetrahydrofolate transport, diffusion, mitochondrial | 5,6,7,8-Tetrahydrofolate [cytosol] <=> 5,6,7,8-Tetrahydrofolate [mitochondria] | several | - | - | -
THRt2m: threonine mitochondrial transport via proton symport | L-Threonine [cytosol] + H+ [cytosol] <=> H+ [mitochondria] + L-Threonine [mitochondria] | several | - | - | -
TRPt2m: tryptophan mitochondrial transport via proton symport | H+ [cytosol] + L-Tryptophan [cytosol] <=> L-Tryptophan [mitochondria] + H+ [mitochondria] | several | - | - | -
TYRt2m: tyrosine mitochondrial transport via proton symport | H+ [cytosol] + L-Tyrosine [cytosol] <=> L-Tyrosine [mitochondria] + H+ [mitochondria] | several | - | - | -
VALt2m: Valine reversible mitochondrial transport via proton symport | H+ [cytosol] + L-Valine [cytosol] <=> L-Valine [mitochondria] + H+ [mitochondria] | several | - | - | -

Genes: AAC3, AAC1, PET9, CTP1, CRC1, DIC1, FLX1, FRD1, OAC1, ORT1, ODC1, ODC2, MIR1, PIC2, SFC1